Transport, Outer Membrane Porin in an organism or community that the file does not name
Subsystem of Sacccaromyces (27410/group-assignment-2021-Group-69420-lycopene-production-in-S.cerevisiae), a genome-scale metabolic model of an organism or community that the file does not name. It holds 19 reactions and 1 gene.
The model file names no subsystems; reactions are grouped by the subsystem or pathway that their identifiers have in BiGG, VMH, KEGG or MetaCyc, so a group may be only a fragment of its pathway.

1. 3 hydroxyphenylacetic acid transport via diffusion extracellular to periplasm
   3 Hydroxyphenylacetic acid [extracellular space] <=> 3 Hydroxyphenylacetic acid [periplasm]
   Genes: NP_014046.1

2. Chloride (Cl-1) transport via diffusion (extracellular to periplasm)
   Chloride [extracellular space] <=> Chloride [periplasm]

3. Copper (Cu+1) transport via diffusion (extracellular to periplasm)
   Cu+ [extracellular space] <=> Cu+ [periplasm]

4. L-cysteine transport via diffusion (extracellular to periplasm)
   L-Cysteine [extracellular space] <=> L-Cysteine [periplasm]

5. D-arabinose transport via diffusion (extracellular to periplasm)
   D Arabinose [extracellular space] <=> D Arabinose [periplasm]
   Genes: NP_014046.1

6. Formaldehyde transport via diffusion (extracellular to periplasm)
   Formaldehyde [extracellular space] <=> Formaldehyde [periplasm]

7. D-fructuronate transport via diffusion (extracellular)
   D-Fructuronate [extracellular space] <=> D-Fructuronate [periplasm]

8. Glycero-3-phosphocholine transport via diffusion (extracellular to periplasm)
   Sn-Glycero-3-phosphocholine [extracellular space] <=> Sn-Glycero-3-phosphocholine [periplasm]

9. Glycerophoglycerol transport via diffusion (extracellular to periplasm)
   Glycerophosphoglycerol [extracellular space] <=> Glycerophosphoglycerol [periplasm]

10. Glucose transport via diffusion (extracellular to periplasm)
   D-Glucose [extracellular space] <=> D-Glucose [periplasm]

11. Glycerol-3-phosphate transport via diffusion (extracellular to periplasm)
   Glycerol 3-phosphate [extracellular space] <=> Glycerol 3-phosphate [periplasm]

12. Glutathione transport via diffusion (extracellular to periplasm)
   Reduced glutathione [extracellular space] <=> Reduced glutathione [periplasm]

13. H2O transport via diffusion (extracellular to periplasm)
   H2O [extracellular space] <=> H2O [periplasm]
   Genes: none (spontaneous)

14. L-lysine transport via diffusion (extracellular to periplasm)
   L-Lysine [extracellular space] <=> L-Lysine [periplasm]

15. Methanesulfonate transport via diffusion (extracellular to periplasm)
   Methanesulfonate [extracellular space] <=> Methanesulfonate [periplasm]

16. Nitrious oxide transport via diffusion (extracellular to periplasm)
   Nitrous oxide [extracellular space] <=> Nitrous oxide [periplasm]

17. Ammonia transport via diffusion (extracellular to periplasm)
   Ammonium [extracellular space] <=> Ammonium [periplasm]
   Genes: none (spontaneous)

18. Phosphate transport via diffusion (extracellular to periplasm)
   Phosphate [extracellular space] <=> Phosphate [periplasm]

19. Ribose transport via diffusion (extracellular to periplasm)
   D-Ribose [extracellular space] <=> D-Ribose [periplasm]